RNA degradation - Lysinibacillus sp. RS11
KEGG pathway lyr03018
Organism: Lysinibacillus sp. RS11 (Prokaryotes > Bacteria > Bacilli > Lysinibacillus)
Genes are placed on KEGG's reference pathway by orthology. The organism may not use every step.
Only part of this genome's gene assignments is listed here.
Class: Genetic Information Processing > Folding, sorting and degradation

[Genes]
  pfkA (AB9L17_18755): 6-phosphofructokinase 1 [K00850; EC 2.7.1.11]
  pnp (AB9L17_05930): polyribonucleotide nucleotidyltransferase [K00962; EC 2.7.7.8]
  rho (AB9L17_03070): transcription termination factor Rho [K03628]
  dnaK (AB9L17_16855): molecular chaperone DnaK [K04043]
  groL (AB9L17_22430): chaperonin GroEL [K04077; EC 5.6.1.7]
